AGORA2 Bacteroides vulgatus mpk: Lysine metabolism
Organism: Bacteroides vulgatus mpk
7 reactions and 6 genes.

- LL-2,6-Diaminoheptanedioate + 2-Oxoglutarate ⇌ L-glutamate + Water + proton + 2,3,4,5-Tetrahydrodipicolinate in the cytosol. L,L-diaminopimelate aminotransferase (EC 2.6.1.83), encoded by Bacteroides_vulgatus_mpk__.RAST.CDS.4250. MetaNetX MNXR33992.
- LL-2,6-Diaminoheptanedioate ⇌ meso-2,6-Diaminoheptanedioate in the cytosol. diaminopimelate epimerase (EC 5.1.1.7), encoded by Bacteroides_vulgatus_mpk__.RAST.CDS.4251 or Bacteroides_vulgatus_mpk__.RAST.CDS.2986 or Bacteroides_vulgatus_mpk__.RAST.CDS.2985. MetaNetX MNXR1432.
- meso-2,6-Diaminoheptanedioate + proton → Carbon dioxide + L-lysine in the cytosol. diaminopimelate decarboxylase (EC 4.1.1.20), encoded by Bacteroides_vulgatus_mpk__.RAST.CDS.4068. MetaNetX MNXR1430.
- L-lysine ⇌ (3S)-3,6-Diaminohexanoate in the cytosol. Lysine 2,3-aminomutase (EC 5.4.3.2), encoded by Bacteroides_vulgatus_mpk__.RAST.CDS.2909. MetaNetX MNXR3345.
- L-Aspartate 4-semialdehyde + Pyruvate → 2,3-Dihydrodipicolinate + 2 Water + proton in the cytosol. dihydrodipicolinate synthase (EC 4.3.3.7), no gene assigned. MetaNetX MNXR1557.
- 2,3-Dihydrodipicolinate + proton + Nicotinamide adenine dinucleotide phosphate - reduced → Nicotinamide adenine dinucleotide phosphate + 2,3,4,5-Tetrahydrodipicolinate in the cytosol. dihydrodipicolinate reductase (NADPH) (EC 1.3.1.26), no gene assigned. MetaNetX MNXR1556.
- L-2-Amino-6-oxopimelate → Water + proton + 2,3,4,5-Tetrahydrodipicolinate in the cytosol. L-2-Amino-6-oxopimelate conversion to 2,3,4,5-Tetrahydrodipicolinate (spontaneous), no gene assigned. MetaNetX MNXR15641.

Genes: Bacteroides_vulgatus_mpk__.RAST.CDS.4250, Bacteroides_vulgatus_mpk__.RAST.CDS.4068, Bacteroides_vulgatus_mpk__.RAST.CDS.4251, Bacteroides_vulgatus_mpk__.RAST.CDS.2986, Bacteroides_vulgatus_mpk__.RAST.CDS.2985, Bacteroides_vulgatus_mpk__.RAST.CDS.2909